One subsystem of bin21.fa_assembly.RAST.mdl (vicru93/Community-scale-metabolic-modelling-in-AD), a genome-scale metabolic model of an organism or community that the file does not name: 59 reactions and 73 genes.
The model file names no subsystems; reactions are grouped by the subsystem or pathway that their identifiers have in BiGG, VMH, KEGG or MetaCyc, so a group may be only a fragment of its pathway.

- H2O [cytosol] + ATP [cytosol] + L-methionine R-oxide [extracellular space] → ADP [cytosol] + Phosphate [cytosol] + H+ [cytosol] + L-methionine R-oxide [cytosol]. L-methionine R-oxide transport via ABC system, encoded by bin21.fa_assembly.RAST.CDS.695 and bin21.fa_assembly.RAST.CDS.695_mRNA. MetaNetX MNXR101487.
- H2O [cytosol] + ATP [cytosol] + Pb [cytosol] → ADP [cytosol] + Phosphate [cytosol] + H+ [cytosol] + Pb [extracellular space]. Lead (Pb+2) ABC transporter, encoded by bin21.fa_assembly.RAST.CDS.1919 and bin21.fa_assembly.RAST.CDS.2078 and bin21.fa_assembly.RAST.CDS.1172 and bin21.fa_assembly.RAST.CDS.495. MetaNetX MNXR136339.
- H2O [cytosol] + ATP [cytosol] + L-alanylglycine [extracellular space] → ADP [cytosol] + Phosphate [cytosol] + H+ [cytosol] + L-alanylglycine [cytosol]. oligopeptide-transporting ATPase (EC 3.6.3.23), encoded by bin21.fa_assembly.RAST.CDS.20 and bin21.fa_assembly.RAST.CDS.20_mRNA. MetaNetX MNXR97475.
- H2O [cytosol] + ATP [cytosol] + ala-L-Thr-L [extracellular space] → ADP [cytosol] + Phosphate [cytosol] + H+ [cytosol] + ala-L-Thr-L [cytosol]. Dipeptide transport via ABC system (ala-thr) (EC 3.A.1.5.-), encoded by bin21.fa_assembly.RAST.CDS.20 and bin21.fa_assembly.RAST.CDS.20_mRNA. MetaNetX MNXR97478.
- PPi [cytosol] + H+ [cytosol] → PPi [extracellular space] + H+ [extracellular space]. phosphate ABC transporter permease protein, encoded by bin21.fa_assembly.RAST.CDS.1829_mRNA and bin21.fa_assembly.RAST.CDS.994_mRNA and bin21.fa_assembly.RAST.CDS.1829 and bin21.fa_assembly.RAST.CDS.994. MetaNetX MNXR136581.
- H2O [cytosol] + ATP [cytosol] + ala-L-glu-L [extracellular space] → ADP [cytosol] + Phosphate [cytosol] + H+ [cytosol] + ala-L-glu-L [cytosol]. Dipeptide transport via ABC system (ala-glu) (EC 3.A.1.5.-), encoded by bin21.fa_assembly.RAST.CDS.20 and bin21.fa_assembly.RAST.CDS.20_mRNA. MetaNetX MNXR97474.
- H2O [cytosol] + ATP [cytosol] + Cd2+ [cytosol] → ADP [cytosol] + Phosphate [cytosol] + H+ [cytosol] + Cd2+ [extracellular space]. Cadmium-translocating P-type ATPase (EC 3.6.3.46, 3.6.3.3), encoded by bin21.fa_assembly.RAST.CDS.1919 and bin21.fa_assembly.RAST.CDS.2078 and bin21.fa_assembly.RAST.CDS.1172 and bin21.fa_assembly.RAST.CDS.495. MetaNetX MNXR96495.
- H+ [extracellular space] + K+ [extracellular space] + Cd2+ [cytosol] ⇌ H+ [cytosol] + K+ [cytosol] + Cd2+ [extracellular space]. cadminum transport out via antiport, encoded by bin21.fa_assembly.RAST.CDS.543 and bin21.fa_assembly.RAST.CDS.543_mRNA. MetaNetX MNXR96498.
- H2O [cytosol] + ATP [cytosol] + Cu2+ [extracellular space] → ADP [cytosol] + Phosphate [cytosol] + Cu2+ [cytosol] + H+ [cytosol]. Copper transport via ABC system, encoded by bin21.fa_assembly.RAST.CDS.1919 and bin21.fa_assembly.RAST.CDS.2078 and bin21.fa_assembly.RAST.CDS.1172 and bin21.fa_assembly.RAST.CDS.495. MetaNetX MNXR96952.
- H2O [cytosol] + ATP [cytosol] + hexanesulfonate [extracellular space] → ADP [cytosol] + Phosphate [cytosol] + H+ [cytosol] + hexanesulfonate [cytosol]. hexanesulfonate transport via ABC system, encoded by bin21.fa_assembly.RAST.CDS.682_mRNA and bin21.fa_assembly.RAST.CDS.678_mRNA and bin21.fa_assembly.RAST.CDS.678 and bin21.fa_assembly.RAST.CDS.682. MetaNetX MNXR100620.
- H2O [cytosol] + ATP [cytosol] + Gly-Met [extracellular space] → ADP [cytosol] + Phosphate [cytosol] + H+ [cytosol] + Gly-Met [cytosol]. oligopeptide-transporting ATPase (EC 3.6.3.23), encoded by bin21.fa_assembly.RAST.CDS.20 and bin21.fa_assembly.RAST.CDS.20_mRNA. MetaNetX MNXR97469.
- H2O [cytosol] + ATP [cytosol] + Phosphate [extracellular space] → ADP [cytosol] + 2 Phosphate [cytosol] + H+ [cytosol]. phosphate-transporting ATPase (EC 3.6.3.27, 7.3.2.1), encoded by (bin21.fa_assembly.RAST.CDS.586 and bin21.fa_assembly.RAST.CDS.1299_mRNA and bin21.fa_assembly.RAST.CDS.586_mRNA and bin21.fa_assembly.RAST.CDS.1299) or (bin21.fa_assembly.RAST.CDS.1037 and bin21.fa_assembly.RAST.CDS.1786 and bin21.fa_assembly.RAST.CDS.88 and bin21.fa_assembly.RAST.CDS.1786_mRNA and bin21.fa_assembly.RAST.CDS.88_mRNA and bin21.fa_assembly.RAST.CDS.1037_mRNA). MetaNetX MNXR102870.
- H2O [cytosol] + ATP [cytosol] + L-Methionine [extracellular space] → ADP [cytosol] + Phosphate [cytosol] + L-Methionine [cytosol] + H+ [cytosol]. nonpolar-amino-acid-transporting ATPase (EC 3.6.3.22), encoded by bin21.fa_assembly.RAST.CDS.694 and bin21.fa_assembly.RAST.CDS.695 and bin21.fa_assembly.RAST.CDS.695_mRNA. MetaNetX MNXR101489.
- H2O [cytosol] + ATP [cytosol] + ala-L-asp-L [extracellular space] → ADP [cytosol] + Phosphate [cytosol] + H+ [cytosol] + ala-L-asp-L [cytosol]. oligopeptide-transporting ATPase (EC 3.6.3.23), encoded by bin21.fa_assembly.RAST.CDS.20 and bin21.fa_assembly.RAST.CDS.20_mRNA. MetaNetX MNXR97467.
- H2O [cytosol] + ATP [cytosol] + Taurine [extracellular space] → ADP [cytosol] + Phosphate [cytosol] + H+ [cytosol] + Taurine [cytosol]. ATP phosphohydrolase (taurine-importing) (EC 3.6.3.36), encoded by bin21.fa_assembly.RAST.CDS.682_mRNA and bin21.fa_assembly.RAST.CDS.678_mRNA and bin21.fa_assembly.RAST.CDS.678 and bin21.fa_assembly.RAST.CDS.682.
- H2O [cytosol] + ATP [cytosol] + Gly-Phe [extracellular space] → ADP [cytosol] + Phosphate [cytosol] + H+ [cytosol] + Gly-Phe [cytosol]. Gly-Phe ABC transporters (EC 3.A.1.5.-), encoded by bin21.fa_assembly.RAST.CDS.20 and bin21.fa_assembly.RAST.CDS.20_mRNA. MetaNetX MNXR137160.
- Phosphoenolpyruvate [cytosol] + N-Acetyl-D-glucosamine [extracellular space] ⇌ Pyruvate [cytosol] + N-Acetyl-D-glucosamine 6-phosphate [cytosol]. N-Acetyl-D-glucosamine transport via PEP:Pyr PTS, encoded by bin21.fa_assembly.RAST.CDS.1749. MetaNetX MNXR95253.
- H2O [cytosol] + ATP [cytosol] + Butyro-betaine [extracellular space] → ADP [cytosol] + Phosphate [cytosol] + H+ [cytosol] + Butyro-betaine [cytosol]. Butyro-betaine ABC transport, encoded by bin21.fa_assembly.RAST.CDS.97_mRNA and bin21.fa_assembly.RAST.CDS.99_mRNA and bin21.fa_assembly.RAST.CDS.97 and bin21.fa_assembly.RAST.CDS.98_mRNA and bin21.fa_assembly.RAST.CDS.99 and bin21.fa_assembly.RAST.CDS.98. MetaNetX MNXR134809.
- H2O [cytosol] + ATP [cytosol] + Gly-Cys [extracellular space] → ADP [cytosol] + Phosphate [cytosol] + H+ [cytosol] + Gly-Cys [cytosol]. Gly-Cys ABC transporters (EC 3.A.1.5.-), encoded by bin21.fa_assembly.RAST.CDS.20 and bin21.fa_assembly.RAST.CDS.20_mRNA. MetaNetX MNXR137158.
- H2O [cytosol] + ATP [cytosol] + Gly-Gln [extracellular space] → ADP [cytosol] + Phosphate [cytosol] + H+ [cytosol] + Gly-Gln [cytosol]. oligopeptide-transporting ATPase (EC 3.6.3.23), encoded by bin21.fa_assembly.RAST.CDS.20 and bin21.fa_assembly.RAST.CDS.20_mRNA. MetaNetX MNXR97480.
- H2O [cytosol] + ATP [cytosol] + BET [extracellular space] → ADP [cytosol] + Phosphate [cytosol] + H+ [cytosol] + BET [cytosol]. Glycine betaine transport via ABC system (EC 3.A.1.12.-), encoded by bin21.fa_assembly.RAST.CDS.97_mRNA and bin21.fa_assembly.RAST.CDS.99_mRNA and bin21.fa_assembly.RAST.CDS.97 and bin21.fa_assembly.RAST.CDS.98_mRNA and bin21.fa_assembly.RAST.CDS.99 and bin21.fa_assembly.RAST.CDS.98. MetaNetX MNXR100314.
- Zn2+ [cytosol] + H+ [extracellular space] + K+ [extracellular space] ⇌ Zn2+ [extracellular space] + H+ [cytosol] + K+ [cytosol]. ZN2t4, encoded by bin21.fa_assembly.RAST.CDS.543 and bin21.fa_assembly.RAST.CDS.543_mRNA. MetaNetX MNXR105279.
- H2O [cytosol] + ATP [cytosol] + Gly-Tyr [extracellular space] → ADP [cytosol] + Phosphate [cytosol] + H+ [cytosol] + Gly-Tyr [cytosol]. Gly-Try ABC transporters (EC 3.A.1.5.-), encoded by bin21.fa_assembly.RAST.CDS.20 and bin21.fa_assembly.RAST.CDS.20_mRNA. MetaNetX MNXR137161.
- H2O [cytosol] + ATP [cytosol] + ARSENOBETAINE [extracellular space] → ADP [cytosol] + Phosphate [cytosol] + H+ [cytosol] + ARSENOBETAINE [cytosol]. arsenobetaine transport in via ABC system, encoded by bin21.fa_assembly.RAST.CDS.97_mRNA and bin21.fa_assembly.RAST.CDS.99_mRNA and bin21.fa_assembly.RAST.CDS.97 and bin21.fa_assembly.RAST.CDS.98_mRNA and bin21.fa_assembly.RAST.CDS.99 and bin21.fa_assembly.RAST.CDS.98. MetaNetX MNXR134963.
- H2O [cytosol] + ATP [cytosol] + L-Methionine S-oxide [extracellular space] → ADP [cytosol] + Phosphate [cytosol] + H+ [cytosol] + L-Methionine S-oxide [cytosol]. L-methionine S-oxide transport via ABC system, encoded by bin21.fa_assembly.RAST.CDS.695 and bin21.fa_assembly.RAST.CDS.695_mRNA. MetaNetX MNXR101482.
- H2O [cytosol] + ATP [cytosol] + Ala-Leu [extracellular space] → ADP [cytosol] + Phosphate [cytosol] + H+ [cytosol] + Ala-Leu [cytosol]. oligopeptide-transporting ATPase (EC 3.6.3.23), encoded by bin21.fa_assembly.RAST.CDS.20 and bin21.fa_assembly.RAST.CDS.20_mRNA. MetaNetX MNXR97477.
- H2O [cytosol] + ATP [cytosol] + L-Cysteate [extracellular space] → ADP [cytosol] + Phosphate [cytosol] + H+ [cytosol] + L-Cysteate [cytosol]. cysteate transport via ABC system, encoded by bin21.fa_assembly.RAST.CDS.682_mRNA and bin21.fa_assembly.RAST.CDS.678_mRNA and bin21.fa_assembly.RAST.CDS.678 and bin21.fa_assembly.RAST.CDS.682. MetaNetX MNXR101033.
- D-Glucose [extracellular space] + H+ [cytosol] + D-Mannose [cytosol] ⇌ D-Glucose [cytosol] + H+ [extracellular space] + D-Mannose [extracellular space]. glucose/mannose:H+ permease, encoded by bin21.fa_assembly.RAST.CDS.258 and bin21.fa_assembly.RAST.CDS.258_mRNA. MetaNetX MNXR134812.
- H2O [cytosol] + ATP [cytosol] + gly-asp-L [extracellular space] → ADP [cytosol] + Phosphate [cytosol] + H+ [cytosol] + gly-asp-L [cytosol]. oligopeptide-transporting ATPase (EC 3.6.3.23), encoded by bin21.fa_assembly.RAST.CDS.20 and bin21.fa_assembly.RAST.CDS.20_mRNA. MetaNetX MNXR97471.
- D-Glucose [extracellular space] + Phosphoenolpyruvate [cytosol] → Pyruvate [cytosol] + D-glucose-6-phosphate [cytosol]. D-glucose transport via PEP:Pyr PTS, encoded by bin21.fa_assembly.RAST.CDS.1621_mRNA and bin21.fa_assembly.RAST.CDS.1621. MetaNetX MNXR100237.
- H2O [cytosol] + ATP [cytosol] + MOPS [extracellular space] → ADP [cytosol] + Phosphate [cytosol] + H+ [cytosol] + MOPS [cytosol]. MOPS transport via ABC system, encoded by bin21.fa_assembly.RAST.CDS.682_mRNA and bin21.fa_assembly.RAST.CDS.678_mRNA and bin21.fa_assembly.RAST.CDS.678 and bin21.fa_assembly.RAST.CDS.682. MetaNetX MNXR101703.
- H2O [cytosol] + ATP [cytosol] + gly-pro-L [extracellular space] → ADP [cytosol] + Phosphate [cytosol] + H+ [cytosol] + gly-pro-L [cytosol]. Dipeptide transport via ABC system (gly-pro-L) (EC 3.A.1.5.-), encoded by bin21.fa_assembly.RAST.CDS.20 and bin21.fa_assembly.RAST.CDS.20_mRNA. MetaNetX MNXR97472.
- H2O [cytosol] + ATP [cytosol] + Gly-Leu [extracellular space] → ADP [cytosol] + Phosphate [cytosol] + H+ [cytosol] + Gly-Leu [cytosol]. Gly-Leu ABC transporters (EC 3.A.1.5.-), encoded by bin21.fa_assembly.RAST.CDS.20 and bin21.fa_assembly.RAST.CDS.20_mRNA. MetaNetX MNXR137159.
- H2O [cytosol] + ATP [cytosol] + BIOT [extracellular space] → ADP [cytosol] + Phosphate [cytosol] + H+ [cytosol] + BIOT [cytosol]. Biotin ABC transporter, encoded by bin21.fa_assembly.RAST.CDS.2156_mRNA and bin21.fa_assembly.RAST.CDS.2156. MetaNetX MNXR134811.
- H2O [cytosol] + ATP [cytosol] + Mn2+ [extracellular space] → ADP [cytosol] + Phosphate [cytosol] + Mn2+ [cytosol] + H+ [cytosol]. ABC-type manganese permease complex (EC 3.6.3.35), encoded by bin21.fa_assembly.RAST.CDS.1187 and bin21.fa_assembly.RAST.CDS.1187_mRNA and bin21.fa_assembly.RAST.CDS.1189. Rhea 17366; MetaNetX MNXR101680.
- H2O [cytosol] + ATP [cytosol] + gly-glu-L [extracellular space] → ADP [cytosol] + Phosphate [cytosol] + H+ [cytosol] + gly-glu-L [cytosol]. Dipeptide transport via ABC system (gly-glu), encoded by bin21.fa_assembly.RAST.CDS.20 and bin21.fa_assembly.RAST.CDS.20_mRNA. MetaNetX MNXR97468.
- H2O [cytosol] + ATP [cytosol] + Ala-Gln [extracellular space] → ADP [cytosol] + Phosphate [cytosol] + H+ [cytosol] + Ala-Gln [cytosol]. oligopeptide-transporting ATPase (EC 3.6.3.23), encoded by bin21.fa_assembly.RAST.CDS.20 and bin21.fa_assembly.RAST.CDS.20_mRNA. MetaNetX MNXR97473.
- H2O [cytosol] + ATP [cytosol] + met-L-ala-L [extracellular space] → ADP [cytosol] + Phosphate [cytosol] + H+ [cytosol] + met-L-ala-L [cytosol]. Dipeptide transport via ABC system (met-ala) (EC 3.A.1.5.-), encoded by bin21.fa_assembly.RAST.CDS.20 and bin21.fa_assembly.RAST.CDS.20_mRNA. MetaNetX MNXR97470.
- H2O [cytosol] + ATP [cytosol] + gly-asn-L [extracellular space] → ADP [cytosol] + Phosphate [cytosol] + H+ [cytosol] + gly-asn-L [cytosol]. Dipeptide transport via ABC system (gly-asn) (EC 3.A.1.5.-), encoded by bin21.fa_assembly.RAST.CDS.20 and bin21.fa_assembly.RAST.CDS.20_mRNA. MetaNetX MNXR97479.
- H2O [cytosol] + ATP [cytosol] + Ala-His [extracellular space] → ADP [cytosol] + Phosphate [cytosol] + H+ [cytosol] + Ala-His [cytosol]. oligopeptide-transporting ATPase (EC 3.6.3.23), encoded by bin21.fa_assembly.RAST.CDS.20 and bin21.fa_assembly.RAST.CDS.20_mRNA. MetaNetX MNXR142137.
- H2O [cytosol] + ATP [cytosol] + Thiamin [extracellular space] → ADP [cytosol] + Phosphate [cytosol] + H+ [cytosol] + Thiamin [cytosol]. thiamine transport via ABC system (EC 7.6.2.p), encoded by bin21.fa_assembly.RAST.CDS.1532 and bin21.fa_assembly.RAST.CDS.1532_mRNA and bin21.fa_assembly.RAST.CDS.1531_mRNA and bin21.fa_assembly.RAST.CDS.1531. MetaNetX MNXR104827, MNXR138862.
- Co2+ [cytosol] ⇌ Co2+ [extracellular space]. cobalt (Co+2) transport via diffusion (extracellular to periplasm), encoded by bin21.fa_assembly.RAST.CDS.1112_mRNA and bin21.fa_assembly.RAST.CDS.1112. Rhea 32780; MetaNetX MNXR96821.
- H+ [extracellular space] + Tetrathionate [extracellular space] ⇌ H+ [cytosol] + Tetrathionate [cytosol]. Tetrathionate transport in via proton symport, no gene assigned. MetaNetX MNXR135015.
- H2O [cytosol] + ATP [cytosol] + fe3 [extracellular space] → ADP [cytosol] + Phosphate [cytosol] + H+ [cytosol] + fe3 [cytosol]. ATP phosphohydrolase (ferric-ion-transporting) (EC 3.6.3.30), no gene assigned. Rhea 12333; MetaNetX MNXR99525.
- BDOH [cytosol] ⇌ BDOH [extracellular space]. (R,R)-butanediol transport, no gene assigned. MetaNetX MNXR136615.
- H+ [extracellular space] + D-Lactate [extracellular space] ⇌ H+ [cytosol] + D-Lactate [cytosol]. D-lactate transport via proton symport (periplasm), no gene assigned. MetaNetX MNXR97838.
- AMP [extracellular space] + H+ [extracellular space] → AMP [cytosol] + H+ [cytosol]. AMP transport in/out via proton symport, no gene assigned. MetaNetX MNXR95831.
- H+ [cytosol] + 5-Methylthio-D-ribose [cytosol] → H+ [extracellular space] + 5-Methylthio-D-ribose [extracellular space]. 5-Methylthio-D-ribose transport in/out via proton symport, no gene assigned. MetaNetX MNXR137957.
- H+ [extracellular space] + Riboflavin [extracellular space] → H+ [cytosol] + Riboflavin [cytosol]. riboflavin transport in via proton symport, no gene assigned. MetaNetX MNXR104030.
- H2O [cytosol] + ATP [cytosol] + 2 Citrate [extracellular space] + fe3 [extracellular space] → ADP [cytosol] + Phosphate [cytosol] + H+ [cytosol] + 2 Citrate [cytosol] + fe3 [cytosol]. iron (III) dicitrate transport via ABC system, no gene assigned. MetaNetX MNXR99538.
- H+ [extracellular space] + Nitrate [extracellular space] → H+ [cytosol] + Nitrate [cytosol]. nitrate transport in via proton symport, no gene assigned. MetaNetX MNXR101993.
- 3 H+ [extracellular space] + Nitrate [cytosol] + Cytochrome c2+ [cytosol] → H2O [cytosol] + Nitrite [cytosol] + Cytochrome c3+ [cytosol]. Nitrate reductase cytochrome-c type (2 protons translocated), encoded by bin21.fa_assembly.RAST.CDS.1952_mRNA and bin21.fa_assembly.RAST.CDS.1952 and bin21.fa_assembly.RAST.CDS.1953_mRNA and bin21.fa_assembly.RAST.CDS.1953. MetaNetX MNXR137933.
- Ubiquinol-8 [cytosol] + 2 Cytochrome c3+ [cytosol] → 2 H+ [extracellular space] + Ubiquinone-8 [cytosol] + 2 Cytochrome c2+ [cytosol]. cytochrome-c reductase (ubiquinol: 2 protons), encoded by bin21.fa_assembly.RAST.CDS.1522 and bin21.fa_assembly.RAST.CDS.1996 and bin21.fa_assembly.RAST.CDS.1996_mRNA and bin21.fa_assembly.RAST.CDS.1522_mRNA and bin21.fa_assembly.RAST.CDS.1995 and bin21.fa_assembly.RAST.CDS.1995_mRNA. MetaNetX MNXR137921.
- 0.5 O2 [cytosol] + 4 H+ [cytosol] + 3 Cytochrome c2+ [cytosol] ⇌ H2O [cytosol] + 2 H+ [extracellular space] + 3 Cytochrome c3+ [cytosol]. cytochrome-c oxidase (2 protons translocated), encoded by bin21.fa_assembly.RAST.CDS.1993 and bin21.fa_assembly.RAST.CDS.1993_mRNA and bin21.fa_assembly.RAST.CDS.180_mRNA and bin21.fa_assembly.RAST.CDS.179 and bin21.fa_assembly.RAST.CDS.179_mRNA and bin21.fa_assembly.RAST.CDS.1147 and bin21.fa_assembly.RAST.CDS.180 and bin21.fa_assembly.RAST.CDS.1147_mRNA. MetaNetX MNXR137923.
- Ca2+ [extracellular space] + H+ [extracellular space] + Citrate [extracellular space] → Ca2+ [cytosol] + H+ [cytosol] + Citrate [cytosol]. citrate-Ca2+:H+ symporter, no gene assigned. MetaNetX MNXR96744.
- H+ [extracellular space] + Folate [extracellular space] → H+ [cytosol] + Folate [cytosol]. folate transport via proton simport, no gene assigned. MetaNetX MNXR99612.
- 0.5 O2 [cytosol] + 4 H+ [cytosol] + cytochrome-bd-red [cytosol] → H2O [cytosol] + 2 H+ [extracellular space] + cytochrome-bd-ox [cytosol]. cytochrome-bd oxidase (2 protons translocated), encoded by bin21.fa_assembly.RAST.CDS.1803 and bin21.fa_assembly.RAST.CDS.1802_mRNA and bin21.fa_assembly.RAST.CDS.1802 and bin21.fa_assembly.RAST.CDS.1803_mRNA. MetaNetX MNXR137925.
- Ubiquinol-8 [cytosol] + cytochrome-bd-ox [cytosol] → 2 H+ [extracellular space] + Ubiquinone-8 [cytosol] + cytochrome-bd-red [cytosol]. cytochrome-bd reductase (ubiquinol: 2 protons), encoded by bin21.fa_assembly.RAST.CDS.1803 and bin21.fa_assembly.RAST.CDS.1802_mRNA and bin21.fa_assembly.RAST.CDS.1802 and bin21.fa_assembly.RAST.CDS.1803_mRNA. MetaNetX MNXR137924.
- Menaquinol 8 [cytosol] + cytochrome-bd-ox [cytosol] → 2 H+ [extracellular space] + Menaquinone 8 [cytosol] + cytochrome-bd-red [cytosol]. cytochrome-bd reductase (menaquinol: 2 protons), encoded by bin21.fa_assembly.RAST.CDS.1803 and bin21.fa_assembly.RAST.CDS.1802_mRNA and bin21.fa_assembly.RAST.CDS.1802 and bin21.fa_assembly.RAST.CDS.1803_mRNA. MetaNetX MNXR137926.

Subsystem: Transport